One subsystem of 2702.512 (emmamglass/bacterialvaginosis_interactions), a genome-scale metabolic model of Gardnerella vaginalis: 8 reactions and 9 genes.
The model file names no subsystems; reactions are grouped by the subsystem or pathway that their identifiers have in BiGG, VMH, KEGG or MetaCyc, so a group may be only a fragment of its pathway.
Gene identifiers with a prefix, such as kal:KALB_1452, appear to be sequence matches in KEGG and can belong to other species.

reaction | equation | compartment | EC | gene rule | PMID
Anaerobic Cobalt Chelatase | Co2+ + Sirohydrochlorin <=> Cobalt-precorrin 2 + 2 H+ | cytosol | 4.99.1.3 | kal:KALB_1452 | -
S-Adenosyl-L-Methionine:Cobalt-Precorrin-5B (C1)-Methyltransferase | S-Adenosyl-L-methionine + Cobalt-precorrin 5B <=> S-Adenosyl-homocysteine + Cobalt-precorrin 6 + H+ | cytosol | 2.1.1.195 | pth:PTH_0951 or fpra:CG447_11805 | -
adenosylcobyric acid synthase (glutamine-hydrolysing) | Adenosyl cobyrinate diamide + 4 H2O + 4 ATP + 4 L-Glutamine <=> Adenosylcobyric acid + 4 ADP + 4 Phosphate + 4 L-Glutamate + 4 H+ | cytosol | 6.3.5.10 | dho:Dia5BBH33_09520 | -
(S)-4-Amino-5-oxopentanoate 4,5-aminomutase | L-Glutamate1-semialdehyde <=> 5-Aminolevulinate | cytosol | 5.4.3.8 | ckp:ckrop_1905 | -
alpha-ribazole 5-phosphate phosphatase | alpha-Ribazole 5'-phosphate + H2O => alpha-Ribazole + Phosphate | cytosol | 3.1.3.73 | cjk:jk0669 | -
Coproporphyrinogen-Iii:S-Adenosyl-L-Methionine Oxidoreductase(Decarboxylating) | CoproporphyrinogenIII + 2 S-Adenosyl-L-methionine <=> ProtoporphyrinogenIX + 2 5'-Deoxyadenosine + 2 CO2 + 2 L-Methionine | cytosol | 1.3.98.3, 1.3.99.22 | dfo:Dform_00671 | -
Protoporphyrinogen Oxidase | 3 O2 + ProtoporphyrinogenIX <=> 3 H2O2 + Protoporphyrin | cytosol | 1.3.3.4 | - | -
Magnesium-protoporphyrin IX chelatase | Mg + Protoporphyrin + H2O + ATP <=> Mg-protoporphyrin IX + ADP + Phosphate + 3 H+ | cytosol | 6.6.1.1 | mka:MK0192 or ssan:NX02_18490 | -

Genes: kal:KALB_1452, pth:PTH_0951, fpra:CG447_11805, dho:Dia5BBH33_09520, mka:MK0192, ssan:NX02_18490, ckp:ckrop_1905, cjk:jk0669, dfo:Dform_00671

Subsystem: Porphyrin and chlorophyll metabolism